Butanoate metabolism in Blautia producta
Subsystem of 33035.0 (lanl/friendlyNets), a genome-scale metabolic model of Blautia producta. It holds 4 reactions and 7 genes.
The model file names no subsystems; reactions are grouped by the subsystem or pathway that their identifiers have in BiGG, VMH, KEGG or MetaCyc, so a group may be only a fragment of its pathway.

1. rxn02527, EC 1.1.1.-
   Butanal + NADH + H+ ⇌ n-Butanol + NAD  (cytosol)
   Genes: WP_165392571.1 or WP_130182368.1 or WP_130180741.1

2. Acetoacetate:CoA ligase (AMP-forming), EC 6.2.1.16
   ATP + CoA + Acetoacetate → PPi + AMP + H+ + Acetoacetyl-CoA  (cytosol)
   Genes: WP_130181999.1 or WP_130180842.1

3. Vinylacetyl-CoA delta3-delta2-isomerase, EC 5.3.3.3
   3-Butenoyl-CoA ⇌ Crotonyl-CoA  (cytosol)
   Genes: WP_130180341.1

4. (R,R)-Butane-2,3-diol:NAD+ oxidoreductase, EC 1.1.1.4
   BDOH + NAD ⇌ (-)-acetoin + NADH + H+  (cytosol)
   Genes: WP_130180544.1